One subsystem of 1302.83 (emmamglass/Bacterial_Pathogens_GENRE_Database), a genome-scale metabolic model of Streptococcus gordonii: 3 reactions and 3 genes.
The model file names no subsystems; reactions are grouped by the subsystem or pathway that their identifiers have in BiGG, VMH, KEGG or MetaCyc, so a group may be only a fragment of its pathway.
The model names genes by KEGG entries, such as sgo:SGO_0312. These are probably homologs, not this organism's own genes.

1. D-fructose-6-phosphate D-erythrose-4-phosphate-lyase (adding phosphate, acetyl-phosphate-forming), EC 4.1.2.22
   6-O-phosphonato-beta-D-fructofuranose + Phosphate => D-Erythrose4-phosphate + H2O + Acetylphosphate  (cytosol)
   Genes: sgo:SGO_0312

2. Sedoheptulose 1,7-Bisphosphate D-Glyceraldehyde-3-Phosphate-Lyase, EC 4.1.2.-, 4.1.2.13
   Glycerone-phosphate + D-Erythrose4-phosphate <=> Sedoheptulose 1,7-bisphosphate  (cytosol)
   Genes: sgo:SGO_1745

3. Transketolase, Putative, EC 2.2.1.1
   D-fructose-6-phosphate + Glyceraldehyde3-phosphate <=> D-Xylulose5-phosphate + D-Erythrose4-phosphate  (cytosol)
   Genes: apv:Apar_0129

Genes: sgo:SGO_0312, sgo:SGO_1745, apv:Apar_0129

Subsystem: Carbon fixation in photosynthetic organisms